Lactobacillus paracasei subsp. tolerans DSM 20258 (Tjmoutinho/Lactobacillus): Pyruvate metabolism
Organism: Lacticaseibacillus paracasei subsp. tolerans DSM 20258
10 reactions and 22 genes.
The model file names no subsystems; reactions are grouped by the subsystem or pathway that their identifiers have in BiGG, VMH, KEGG or MetaCyc, so a group may be only a fragment of its pathway.

1. (R)-Lactate:ferricytochrome-c 2-oxidoreductase, EC 1.1.2.4
   2 Cytochrome c3+ + D-Lactate <-> Pyruvate + 2 H+ + 2 Cytochrome c2+  (cytosol)
   Genes: 1423830_._3_._peg_._1062 or 1423830_._3_._peg_._1551 or 1423830_._3_._peg_._324

2. Pyruvate:oxygen 2-oxidoreductase (phosphorylating), EC 1.2.3.3
   O2 + Phosphate + Pyruvate + H+ -> CO2 + H2O2 + Acetylphosphate  (cytosol)
   Genes: 1423830_._3_._peg_._118 or 1423830_._3_._peg_._119 or 1423830_._3_._peg_._120 or 1423830_._3_._peg_._1580 or 1423830_._3_._peg_._1581

3. (R)-Lactate:NAD+ oxidoreductase, EC 1.1.1.28
   NAD + D-Lactate <-> NADH + Pyruvate + H+  (cytosol)
   Genes: (1423830_._3_._peg_._1062 or 1423830_._3_._peg_._1551 or 1423830_._3_._peg_._324) or (1423830_._3_._peg_._1062 or 1423830_._3_._peg_._1551 or 1423830_._3_._peg_._324)

4. (S)-Lactate:ferricytochrome-c 2-oxidoreductase, EC 1.1.2.3
   2 Cytochrome c3+ + L-Lactate <-> Pyruvate + 2 H+ + 2 Cytochrome c2+  (cytosol)
   Genes: 1423830_._3_._peg_._1495 or 1423830_._3_._peg_._1743 or 1423830_._3_._peg_._273 or 1423830_._3_._peg_._372

5. ATP:pyruvate,phosphate phosphotransferase, EC 2.7.9.1
   ATP + Phosphate + Pyruvate <-> PPi + AMP + Phosphoenolpyruvate + 2 H+  (cytosol)
   Genes: 1423830_._3_._peg_._2082 or 1423830_._3_._peg_._2083

6. Acetyl-CoA:formate C-acetyltransferase, EC 2.3.1.54
   Acetyl-CoA + Formate <-> CoA + Pyruvate  (cytosol)
   Genes: 1423830_._3_._peg_._592 or 1423830_._3_._peg_._715

7. oxaloacetate carboxy-lyase (pyruvate-forming), EC 1.1.1.38, 1.1.1.40, 4.1.1.112
   Oxaloacetate + H+ -> CO2 + Pyruvate  (cytosol)
   Genes: 1423830_._3_._peg_._2060

8. (S)-lactaldehyde:NAD+ oxidoreductase, EC 1.2.1.-, 1.2.1.21, 1.2.1.22
   H2O + NAD + L-Lactaldehyde <-> NADH + 2 H+ + L-Lactate  (cytosol)
   Genes: 1423830_._3_._peg_._2244

9. (S)-lactate acetaldehyde-lyase (formate-forming), EC 4.1.2.36
   L-Lactate <-> Formate + Acetaldehyde  (cytosol)
   Genes: 1423830_._3_._peg_._2047 or 1423830_._3_._peg_._2210 or 1423830_._3_._peg_._943

10. (S)-malate:NAD+ oxidoreductase (decarboxylating), EC 1.1.1.38, 1.1.1.39
   NAD + L-Malate -> NADH + CO2 + Pyruvate  (cytosol)
   Genes: 1423830_._3_._peg_._2320

Genes: 1423830_._3_._peg_._118, 1423830_._3_._peg_._119, 1423830_._3_._peg_._120, 1423830_._3_._peg_._1580, 1423830_._3_._peg_._1581, 1423830_._3_._peg_._1062, 1423830_._3_._peg_._1551, 1423830_._3_._peg_._324, 1423830_._3_._peg_._2060, 1423830_._3_._peg_._1495, 1423830_._3_._peg_._1743, 1423830_._3_._peg_._273, 1423830_._3_._peg_._372, 1423830_._3_._peg_._2244, 1423830_._3_._peg_._2082, 1423830_._3_._peg_._2083, 1423830_._3_._peg_._2320, 1423830_._3_._peg_._2047, 1423830_._3_._peg_._2210, 1423830_._3_._peg_._943, 1423830_._3_._peg_._592, 1423830_._3_._peg_._715